Pathway: Starch and sucrose metabolism - Pseudarthrobacter sp. Fe7
KEGG pathway psfe00500
Organism: Pseudarthrobacter sp. Fe7 (Prokaryotes > Bacteria > Actinomycetota > Pseudarthrobacter)
Genes are placed on KEGG's reference pathway by orthology. The organism may not use every step.
Only part of this genome's gene assignments is listed here.
Class: Metabolism > Carbohydrate metabolism

Reactions:
D-Glucose 1-phosphate => UDP-glucose. UTP + D-Glucose 1-phosphate <=> Diphosphate + UDP-glucose (R00289, EC 2.7.7.9). Catalysed by UTP--glucose-1-phosphate uridylyltransferase: galU (NG819_07790), galU (NG819_10035).
6-Phospho-beta-D-glucosyl-(1,4)-D-glucose => D-Glucose 6-phosphate + D-Glucose. 6-Phospho-beta-D-glucosyl-(1,4)-D-glucose + H2O <=> D-Glucose + D-Glucose 6-phosphate (R00839, EC 3.2.1.86). Catalysed by 6-phospho-beta-glucosidase: NG819_09860.
Starch <=> Dextrin + Maltose (R02112, EC 3.2.1.1). Catalysed by maltose alpha-D-glucosyltransferase / alpha-amylase: treS (NG819_21240).
Maltose <=> alpha,alpha-Trehalose (R01557, EC 5.4.99.16). Catalysed by maltose alpha-D-glucosyltransferase / alpha-amylase: treS.
Maltodextrin => Maltose. Maltodextrin + H2O <=> Maltose (R11262, EC 3.2.1.1). Catalysed by maltose alpha-D-glucosyltransferase / alpha-amylase: treS.
